Clostridium ljungdahlii DSM 13528_GCF_000143685.1.seed (wupeng1998/PEAR): Glycolysis / Gluconeogenesis
Organism: Clostridium ljungdahlii DSM 13528
12 reactions and 21 genes.
The model file names no subsystems; reactions are grouped by the subsystem or pathway that their identifiers have in BiGG, VMH, KEGG or MetaCyc, so a group may be only a fragment of its pathway.

- ATP + Oxaloacetate => ADP + CO2 + Phosphoenolpyruvate in the cytosol. ATP:oxaloacetate carboxy-lyase (transphosphorylating;phosphoenolpyruvate-forming) (EC 4.1.1.49), encoded by WP_013237303.1.
- 2-Phospho-D-glycerate <=> H2O + Phosphoenolpyruvate in the cytosol. 2-phospho-D-glycerate hydro-lyase (phosphoenolpyruvate-forming) (EC 4.2.1.11), encoded by WP_013240509.1.
- ATP + Pyruvate => ADP + Phosphoenolpyruvate + H+ in the cytosol. ATP:pyruvate 2-O-phosphotransferase (EC 2.7.1.40), encoded by WP_013237008.1.
- NAD + Phosphate + Glyceraldehyde3-phosphate <=> NADH + H+ + 1,3-Bisphospho-D-glycerate in the cytosol. D-Glyceraldehyde-3-phosphate:NAD+ oxidoreductase(phosphorylating) (EC 1.2.1.12, 1.2.1.59), encoded by WP_013240513.1 or WP_013238005.1.
- ATP + 3-Phosphoglycerate <=> ADP + 1,3-Bisphospho-D-glycerate in the cytosol. ATP:3-phospho-D-glycerate 1-phosphotransferase (EC 2.7.2.3), encoded by WP_013240512.1.
- beta-D-Glucose 6-phosphate <=> D-fructose-6-phosphate in the cytosol. beta-D-Glucose 6-phosphate ketol-isomerase (EC 5.3.1.9), encoded by WP_013240317.1.
- Glyceraldehyde3-phosphate <=> Glycerone-phosphate in the cytosol. D-glyceraldehyde-3-phosphate aldose-ketose-isomerase (EC 5.3.1.1), encoded by WP_013240511.1.
- 2-Phospho-D-glycerate <=> 3-Phosphoglycerate in the cytosol. 2-Phospho-D-glycerate 2,3-phosphomutase (EC 5.4.2.1, 5.4.2.11, 5.4.2.12), encoded by WP_013240510.1.
- NAD + Ethanol <=> NADH + H+ + Acetaldehyde in the cytosol. Ethanol:NAD+ oxidoreductase (EC 1.1.1.1, 1.1.1.71), encoded by WP_013238161.1 or WP_013240217.1 or WP_013238313.1 or WP_013237065.1 or WP_013239711.1 or WP_013240456.1 or WP_013238312.1.
- Pyruvate + TPP + H+ => CO2 + 2-Hydroxyethyl-ThPP in the cytosol. pyruvate:thiamin diphosphate acetaldehydetransferase (decarboxylating) (EC 1.2.4.1, 2.2.1.6, 4.1.1.1), encoded by WP_029170101.1 and (WP_013238695.1 or WP_013238990.1).
- D-Glucose <=> beta-D-Glucose in the cytosol. D-glucose 1-epimerase (EC 5.1.3.3), encoded by WP_013238481.1 or WP_013236813.1.
- D-glucose-6-phosphate => Glucose-1-phosphate in the cytosol. alpha-D-Glucose 1-phosphate 1,6-phosphomutase (EC 5.4.2.2, 5.4.2.5), no gene assigned.